Exchange and demand reactions in an organism or community that the file does not name
Subsystem of W295_S160.asm1 (Gibbons-Lab/2023_cdiff_venturelli), a genome-scale metabolic model of an organism or community that the file does not name. It holds 187 reactions.

Boundary reactions, cytosol, leaves the system: 4-Hydroxy-benzyl alcohol; Lipoate (protein bound); Molybdate; Siroheme.
Boundary reactions, extracellular space, both ways: Meso-2,6-Diaminoheptanedioate; 2-Aminoethylphosphonate; 2-Dehydro-3-deoxy-D-gluconate; 2 Hydroxymethyl phenol; 2 methylbutyraldehyde; 4-Aminobutanoate; 5'-deoxyribose; 5-Methylthio-5-deoxy-D-ribulose 1-phosphate; 3 Hydroxy 4Z decenic acid; 3 hydroxydecanoic acid; 4-aminobenzoate-glutamate; Acetaldehyde; N-Acetyl-D-glucosamine; N-Acetyl-L-glutamate; N-Acetylneuraminate; R Acetoin; Acetamide; Ala L asp L; Ala L glu L; Ala-L-Thr-L; D-Alanine; L-Alanine; Ala-Gln; Ala-His; Ala-Leu; D-Alanyl-D-alanine; L-alanylglycine; L-Arabinose; Arbutin; L-Arginine; L-Asparagine; L-Aspartate; Biotin; Calcium; Cellobiose; Cys Gly; Choline; Chorismate; Chloride; CO2; Carbon monoxide; Co2+; Creatine cytosol; Cytosine; Copper; L-Cysteine; 2,3-dihydroxybenzoate; Diacetylchitobiose; Deoxycytidine; 4,5-dihydroxy-2,3-pentanedione; Diacetyl; Deoxyribose; Ethanolamine; Fe2+; Iron (Fe3+); Ferrypyoverdine P putida KT2440 specific; Formate; N-Formimidoyl-L-glutamate; D-Fructose; L-fuculose; Fumarate; Sn-Glycero-3-phosphocholine; Sn-Glycero-3-phosphoethanolamine; Glycerophosphoglycerol; Glycerophosphoserine; Beta D-Galactose; Galactomannan(n=4 repeat units mannose, alpha-1,4 man); Galactomannan(n=6 repeat units mannose, alpha-1,4 man); Galactitol; D-Glucosamine; D-Glucose; Alpha D-glucose; Glucomannan (n=4 repeat units, glc beta-1,4 man); Glucomannan (n=6 repeat units, glc beta-1,4 man); D-Gluconate; L-Glutamine; L-Glutamate; Gly asn L; Gly asp L; Gly-Cys; Glycine; Gly-Gln; Gly glu L; Gly-Leu; Gly-Met; Gly-Phe; Gly pro L C7H12N2O3; Gly-Tyr; Glycine betaine; Glycerol 3-phosphate; Glycerol; Glycine-glycine-glutamine tripeptide; Reduced glutathione; Guanine; H2O; Hydrogen sulfide; H+; Hydroxylamine; L-Histidine; Hydroquinone; Hypoxanthine; Isobutanol; L-Isoleucine; Isobutyric acid; Isocaproate; Iron bound extracellular staphyloferrin A; Iron bound extracellular staphyloferrin B; Potassium; L-Leucine; Lipoate; L-Lysine; Lysine-glutamine-glycine tripeptide; 4-methylphenol; Alpha Methyl D glucoside; L-Malate; Maltose; Maltohexaose; Maltotriose; D-Mannose; 2(alpha-D-Mannosyl)-D-glycerate; Beta Methylglucoside; Methanol; Met L ala L C8H16N2O3S; D-Methionine; L-Methionine; L Methionine S oxide; Magnesium; Manganese; D-Mannitol; Molybdate; Methanesulfonate; Nitrous oxide; Nicotinate; Ammonium; Nitrite; Nitrate; Nitric oxide; O2; Octadecenoate (n-C18:1); Ornithine; Oxalate; L-Phenylalanine; Protoheme; Phosphate; Propanoyl phosphate; Phosphonate; L-Proline; Proline-histidine-glutamine tripeptide; Putrescine; Pyoverdine P putida specific.
Boundary reactions, extracellular space, both ways: D-Ribose; Riboflavin C17H20N4O6; L-Rhamnose; Sulfur; Salicin; D-Sorbitol; Selenate; L-Serine; Serine-glutamine-glycine tripeptide; Selenite; Sulfite; Sulfate; Spermidine; Staphyloferrin A; Staphyloferrin B; Succinate; Sucrose; D-Tagaturonate; Tagatose; Thiamin; L-Threonine; Thymine; Trimethylamine; Trehalose; L-Tryptophan; Trithionate; L-Tyrosine; Uracil; L-Valine; Xanthine; D-Xylose; Zinc.
Boundary reactions, extracellular space, leaves the system: Cu+.